Nicotinate and nicotinamide metabolism in Bacillus sp. OxB-1
Subsystem of KBase model GCF_000829195.1, a genome-scale metabolic model of Bacillus sp. OxB-1. It holds 10 reactions and 9 genes.
The model file names no subsystems; reactions are grouped by the subsystem or pathway that their identifiers have in BiGG, VMH, KEGG or MetaCyc, so a group may be only a fragment of its pathway.

1. N-Ribosylnicotinamide:orthophosphate ribosyltransferase (rxn01646_c0), EC 2.4.2.1
   Phosphate + N-Ribosylnicotinamide <=> H+ + Nicotinamide + Ribose 1-phosphate  (cytosol)
   Genes: OXB_RS12740
   KEGG R02294

2. Nicotinamide amidohydrolase (rxn00938_c0), EC 3.5.1.19, 3.5.1.4
   H2O + Nicotinamide => NH3 + Niacin  (cytosol)
   Genes: OXB_RS13165
   KEGG R01268

3. Nicotinate D-ribonucleoside:orthophosphate ribosyltransferase (rxn01647_c0), EC 2.4.2.1
   Phosphate + Nicotinate D-ribonucleoside <=> H+ + Niacin + Ribose 1-phosphate  (cytosol)
   Genes: OXB_RS12740
   KEGG R02295

4. Nicotinate D-ribonucleotide:diphosphate phosphoribosyltransferase (rxn01265_c0), EC 2.4.2.11
   PPi + Nicotinate ribonucleotide <=> PRPP + Niacin  (cytosol)
   Genes: OXB_RS02000
   KEGG R01724

5. Nicotinate-nucleotide:pyrophosphate phosphoribosyltransferase (carboxylating) (rxn02402_c0), EC 2.4.2.19
   H+ + PRPP + Quinolinate => CO2 + PPi + Nicotinate ribonucleotide  (cytosol)
   Genes: OXB_RS12570
   KEGG R03348

6. ATP:nicotinamide-nucleotide adenylyltransferase (rxn02155_c0), EC 2.7.7.1, 2.7.7.18
   ATP + Nicotinate ribonucleotide <=> PPi + Deamido-NAD  (cytosol)
   Genes: OXB_RS15175
   KEGG R03005

7. deamido-NAD+:ammonia ligase (AMP-forming) (rxn00138_c0), EC 6.3.1.5, 6.3.5.1
   ATP + NH3 + Deamido-NAD => NAD + PPi + AMP + 2 H+  (cytosol)
   Genes: OXB_RS01995
   KEGG R00189

8. ATP:NAD+ 2'-phosphotransferase (rxn00077_c0), EC 2.7.1.23
   ATP + NAD <=> NADP + ADP + H+  (cytosol)
   Genes: OXB_RS09300
   KEGG R00104

9. L-aspartate:oxygen oxidoreductase (rxn00338_c0), EC 1.4.3.16
   O2 + L-Aspartate => H2O2 + H+ + Iminoaspartate  (cytosol)
   Genes: OXB_RS12565
   KEGG R00481

10. glycerone phosphate:iminosuccinate alkyltransferase (cyclizing) (rxn02988_c0), EC 2.5.1.72
   Glycerone-phosphate + Iminoaspartate => 2 H2O + Phosphate + Quinolinate  (cytosol)
   Genes: OXB_RS12575
   KEGG R04292